Fatty acid metabolism - Flavobacterium album
KEGG pathway falb01212
Organism: Flavobacterium album (Prokaryotes > Bacteria > Bacteroidota > Flavobacterium)
The steps and any description are KEGG's general ones. This genome's genes are matched to them by orthology.
Class: Pathway map

Fatty acid biosynthesis, elongation (module M00083, complete in this genome):
1. Acetyl-[acyl-carrier protein] + Malonyl-[acyl-carrier protein] => Acetoacetyl-[acp]. Acetyl-[acyl-carrier protein] + Malonyl-[acyl-carrier protein] <=> Acetoacetyl-[acp] + CO2 + Acyl-carrier protein (R04355, EC 2.3.1.179, 2.3.1.41). Catalysed by 3-oxoacyl-[acyl-carrier-protein] synthase I: HYN59_13315; 3-oxoacyl-[acyl-carrier-protein] synthase II: fabF (HYN59_02725), fabF (HYN59_03725).
2. Acetoacetyl-[acp] => (3R)-3-Hydroxybutanoyl-[acyl-carrier protein]. (3R)-3-Hydroxybutanoyl-[acyl-carrier protein] + NADP+ <=> Acetoacetyl-[acp] + NADPH + H+ (R04533, EC 1.1.1.100). Catalysed by 3-oxoacyl-[acyl-carrier protein] reductase: fabG (HYN59_11590), HYN59_17365.
3. (3R)-3-Hydroxybutanoyl-[acyl-carrier protein] => But-2-enoyl-[acyl-carrier protein]. (3R)-3-Hydroxybutanoyl-[acyl-carrier protein] <=> But-2-enoyl-[acyl-carrier protein] + H2O (R04428, EC 4.2.1.59). Catalysed by 3-hydroxyacyl-[acyl-carrier-protein] dehydratase: HYN59_13320; UDP-3-O-[3-hydroxymyristoyl] N-acetylglucosamine deacetylase / 3-hydroxyacyl-[acyl-carrier-protein] dehydratase: HYN59_12315.
4. But-2-enoyl-[acyl-carrier protein] => Butyryl-[acp]. Butyryl-[acp] + NAD+ <=> But-2-enoyl-[acyl-carrier protein] + NADH + H+ (R04429, EC 1.3.1.9). Catalysed by enoyl-[acyl-carrier protein] reductase / trans-2-enoyl-CoA reductase (NAD+): HYN59_11170; enoyl-[acyl-carrier protein] reductase II: HYN59_14135.
5. Butyryl-[acp] + Malonyl-[acyl-carrier protein] => 3-Oxohexanoyl-[acp]. Butyryl-[acp] + Malonyl-[acyl-carrier protein] <=> 3-Oxohexanoyl-[acp] + CO2 + Acyl-carrier protein (R04952, EC 2.3.1.179, 2.3.1.41). Catalysed by 3-oxoacyl-[acyl-carrier-protein] synthase I: HYN59_13315; 3-oxoacyl-[acyl-carrier-protein] synthase II: fabF.
6. 3-Oxohexanoyl-[acp] => (3R)-3-Hydroxyhexanoyl-[acyl-carrier protein]. (3R)-3-Hydroxyhexanoyl-[acyl-carrier protein] + NADP+ <=> 3-Oxohexanoyl-[acp] + NADPH + H+ (R04953, EC 1.1.1.100). Catalysed by 3-oxoacyl-[acyl-carrier protein] reductase: fabG, HYN59_17365.
7. (3R)-3-Hydroxyhexanoyl-[acyl-carrier protein] => trans-Hex-2-enoyl-[acp]. (3R)-3-Hydroxyhexanoyl-[acyl-carrier protein] <=> trans-Hex-2-enoyl-[acp] + H2O (R04954, EC 4.2.1.59). Catalysed by 3-hydroxyacyl-[acyl-carrier-protein] dehydratase: HYN59_13320; UDP-3-O-[3-hydroxymyristoyl] N-acetylglucosamine deacetylase / 3-hydroxyacyl-[acyl-carrier-protein] dehydratase: HYN59_12315.
8. trans-Hex-2-enoyl-[acp] => Hexanoyl-[acp]. Hexanoyl-[acp] + NAD+ <=> trans-Hex-2-enoyl-[acp] + NADH + H+ (R04955, EC 1.3.1.9). Catalysed by enoyl-[acyl-carrier protein] reductase / trans-2-enoyl-CoA reductase (NAD+): HYN59_11170; enoyl-[acyl-carrier protein] reductase II: HYN59_14135.
9. Hexanoyl-[acp] + Malonyl-[acyl-carrier protein] => 3-Oxooctanoyl-[acp]. Hexanoyl-[acp] + Malonyl-[acyl-carrier protein] <=> 3-Oxooctanoyl-[acp] + CO2 + Acyl-carrier protein (R04957, EC 2.3.1.179, 2.3.1.41). Catalysed by 3-oxoacyl-[acyl-carrier-protein] synthase I: HYN59_13315; 3-oxoacyl-[acyl-carrier-protein] synthase II: fabF.
10. 3-Oxooctanoyl-[acp] => (3R)-3-Hydroxyoctanoyl-[acyl-carrier protein]. (3R)-3-Hydroxyoctanoyl-[acyl-carrier protein] + NADP+ <=> 3-Oxooctanoyl-[acp] + NADPH + H+ (R04536, EC 1.1.1.100). Catalysed by 3-oxoacyl-[acyl-carrier protein] reductase: fabG, HYN59_17365.
11. (3R)-3-Hydroxyoctanoyl-[acyl-carrier protein] => trans-Oct-2-enoyl-[acp]. (3R)-3-Hydroxyoctanoyl-[acyl-carrier protein] <=> trans-Oct-2-enoyl-[acp] + H2O (R04537, EC 4.2.1.59). Catalysed by 3-hydroxyacyl-[acyl-carrier-protein] dehydratase: HYN59_13320; UDP-3-O-[3-hydroxymyristoyl] N-acetylglucosamine deacetylase / 3-hydroxyacyl-[acyl-carrier-protein] dehydratase: HYN59_12315.
12. trans-Oct-2-enoyl-[acp] => Octanoyl-[acp]. Octanoyl-[acp] + NAD+ <=> trans-Oct-2-enoyl-[acp] + NADH + H+ (R04958, EC 1.3.1.9). Catalysed by enoyl-[acyl-carrier protein] reductase / trans-2-enoyl-CoA reductase (NAD+): HYN59_11170; enoyl-[acyl-carrier protein] reductase II: HYN59_14135.
13. Octanoyl-[acp] + Malonyl-[acyl-carrier protein] => 3-Oxodecanoyl-[acp]. Octanoyl-[acp] + Malonyl-[acyl-carrier protein] <=> 3-Oxodecanoyl-[acp] + CO2 + Acyl-carrier protein (R04960, EC 2.3.1.179, 2.3.1.41). Catalysed by 3-oxoacyl-[acyl-carrier-protein] synthase I: HYN59_13315; 3-oxoacyl-[acyl-carrier-protein] synthase II: fabF.
14. 3-Oxodecanoyl-[acp] => (3R)-3-Hydroxydecanoyl-[acyl-carrier protein]. (3R)-3-Hydroxydecanoyl-[acyl-carrier protein] + NADP+ <=> 3-Oxodecanoyl-[acp] + NADPH (R04534, EC 1.1.1.100). Catalysed by 3-oxoacyl-[acyl-carrier protein] reductase: fabG, HYN59_17365.
15. (3R)-3-Hydroxydecanoyl-[acyl-carrier protein] => trans-Dec-2-enoyl-[acp]. (3R)-3-Hydroxydecanoyl-[acyl-carrier protein] <=> trans-Dec-2-enoyl-[acp] + H2O (R04535, EC 4.2.1.59). Catalysed by 3-hydroxyacyl-[acyl-carrier-protein] dehydratase: HYN59_13320; UDP-3-O-[3-hydroxymyristoyl] N-acetylglucosamine deacetylase / 3-hydroxyacyl-[acyl-carrier-protein] dehydratase: HYN59_12315.
16. trans-Dec-2-enoyl-[acp] => Decanoyl-[acp]. Decanoyl-[acp] + NAD+ <=> trans-Dec-2-enoyl-[acp] + NADH + H+ (R04961, EC 1.3.1.9). Catalysed by enoyl-[acyl-carrier protein] reductase / trans-2-enoyl-CoA reductase (NAD+): HYN59_11170; enoyl-[acyl-carrier protein] reductase II: HYN59_14135.
17. Decanoyl-[acp] + Malonyl-[acyl-carrier protein] => 3-Oxododecanoyl-[acp]. Decanoyl-[acp] + Malonyl-[acyl-carrier protein] <=> 3-Oxododecanoyl-[acp] + CO2 + Acyl-carrier protein (R04963, EC 2.3.1.179, 2.3.1.41). Catalysed by 3-oxoacyl-[acyl-carrier-protein] synthase I: HYN59_13315; 3-oxoacyl-[acyl-carrier-protein] synthase II: fabF.
18. 3-Oxododecanoyl-[acp] => (3R)-3-Hydroxydodecanoyl-[acyl-carrier protein]. (3R)-3-Hydroxydodecanoyl-[acyl-carrier protein] + NADP+ <=> 3-Oxododecanoyl-[acp] + NADPH + H+ (R04964, EC 1.1.1.100). Catalysed by 3-oxoacyl-[acyl-carrier protein] reductase: fabG, HYN59_17365.
19. (3R)-3-Hydroxydodecanoyl-[acyl-carrier protein] => trans-Dodec-2-enoyl-[acp]. (3R)-3-Hydroxydodecanoyl-[acyl-carrier protein] <=> trans-Dodec-2-enoyl-[acp] + H2O (R04965, EC 4.2.1.59). Catalysed by 3-hydroxyacyl-[acyl-carrier-protein] dehydratase: HYN59_13320; UDP-3-O-[3-hydroxymyristoyl] N-acetylglucosamine deacetylase / 3-hydroxyacyl-[acyl-carrier-protein] dehydratase: HYN59_12315.
20. trans-Dodec-2-enoyl-[acp] => Dodecanoyl-[acyl-carrier protein]. Dodecanoyl-[acyl-carrier protein] + NAD+ <=> trans-Dodec-2-enoyl-[acp] + NADH + H+ (R04724, EC 1.3.1.9). Catalysed by enoyl-[acyl-carrier protein] reductase / trans-2-enoyl-CoA reductase (NAD+): HYN59_11170; enoyl-[acyl-carrier protein] reductase II: HYN59_14135.
21. Dodecanoyl-[acyl-carrier protein] + Malonyl-[acyl-carrier protein] => 3-Oxotetradecanoyl-[acp]. Dodecanoyl-[acyl-carrier protein] + Malonyl-[acyl-carrier protein] <=> 3-Oxotetradecanoyl-[acp] + CO2 + Acyl-carrier protein (R04726, EC 2.3.1.179, 2.3.1.41). Catalysed by 3-oxoacyl-[acyl-carrier-protein] synthase I: HYN59_13315; 3-oxoacyl-[acyl-carrier-protein] synthase II: fabF.
22. 3-Oxotetradecanoyl-[acp] => (3R)-3-Hydroxytetradecanoyl-[acyl-carrier protein]. (3R)-3-Hydroxytetradecanoyl-[acyl-carrier protein] + NADP+ <=> 3-Oxotetradecanoyl-[acp] + NADPH + H+ (R04566, EC 1.1.1.100). Catalysed by 3-oxoacyl-[acyl-carrier protein] reductase: fabG, HYN59_17365.
23. (3R)-3-Hydroxytetradecanoyl-[acyl-carrier protein] => trans-Tetradec-2-enoyl-[acp]. (3R)-3-Hydroxytetradecanoyl-[acyl-carrier protein] <=> trans-Tetradec-2-enoyl-[acp] + H2O (R04568, EC 4.2.1.59). Catalysed by 3-hydroxyacyl-[acyl-carrier-protein] dehydratase: HYN59_13320; UDP-3-O-[3-hydroxymyristoyl] N-acetylglucosamine deacetylase / 3-hydroxyacyl-[acyl-carrier-protein] dehydratase: HYN59_12315.
24. trans-Tetradec-2-enoyl-[acp] => Tetradecanoyl-[acp]. Tetradecanoyl-[acp] + NAD+ <=> trans-Tetradec-2-enoyl-[acp] + NADH + H+ (R04966, EC 1.3.1.9). Catalysed by enoyl-[acyl-carrier protein] reductase / trans-2-enoyl-CoA reductase (NAD+): HYN59_11170; enoyl-[acyl-carrier protein] reductase II: HYN59_14135.
25. Tetradecanoyl-[acp] + Malonyl-[acyl-carrier protein] => 3-Oxohexadecanoyl-[acp]. Tetradecanoyl-[acp] + Malonyl-[acyl-carrier protein] <=> 3-Oxohexadecanoyl-[acp] + CO2 + Acyl-carrier protein (R04968, EC 2.3.1.179, 2.3.1.41). Catalysed by 3-oxoacyl-[acyl-carrier-protein] synthase I: HYN59_13315; 3-oxoacyl-[acyl-carrier-protein] synthase II: fabF.
26. 3-Oxohexadecanoyl-[acp] => (3R)-3-Hydroxypalmitoyl-[acyl-carrier protein]. (3R)-3-Hydroxypalmitoyl-[acyl-carrier protein] + NADP+ <=> 3-Oxohexadecanoyl-[acp] + NADPH + H+ (R04543, EC 1.1.1.100). Catalysed by 3-oxoacyl-[acyl-carrier protein] reductase: fabG, HYN59_17365.
27. (3R)-3-Hydroxypalmitoyl-[acyl-carrier protein] => trans-Hexadec-2-enoyl-[acp]. (3R)-3-Hydroxypalmitoyl-[acyl-carrier protein] <=> trans-Hexadec-2-enoyl-[acp] + H2O (R04544, EC 4.2.1.59). Catalysed by 3-hydroxyacyl-[acyl-carrier-protein] dehydratase: HYN59_13320; UDP-3-O-[3-hydroxymyristoyl] N-acetylglucosamine deacetylase / 3-hydroxyacyl-[acyl-carrier-protein] dehydratase: HYN59_12315.
28. trans-Hexadec-2-enoyl-[acp] => Hexadecanoyl-[acp]. Hexadecanoyl-[acp] + NAD+ <=> trans-Hexadec-2-enoyl-[acp] + NADH + H+ (R04969, EC 1.3.1.9). Catalysed by enoyl-[acyl-carrier protein] reductase / trans-2-enoyl-CoA reductase (NAD+): HYN59_11170; enoyl-[acyl-carrier protein] reductase II: HYN59_14135.

Fatty acid biosynthesis, initiation (module M00082, complete in this genome):
1. Acetyl-CoA => Malonyl-CoA. ATP + Acetyl-CoA + HCO3- <=> ADP + Orthophosphate + Malonyl-CoA (R00742, EC 6.4.1.2). Catalysed by acetyl-CoA carboxylase, biotin carboxylase subunit: accC (HYN59_03385); acetyl-CoA carboxylase carboxyl transferase subunit alpha: HYN59_09870; acetyl-CoA carboxylase carboxyl transferase subunit beta: accD (HYN59_07455); acetyl-CoA carboxylase biotin carboxyl carrier protein: accB (HYN59_03390).
2. Malonyl-CoA => Malonyl-[acyl-carrier protein]. Malonyl-CoA + Acyl-carrier protein <=> CoA + Malonyl-[acyl-carrier protein] (R01626, EC 2.3.1.39). Catalysed by [acyl-carrier-protein] S-malonyltransferase: fabD (HYN59_06870).
3. From the substrate of step 1: Acetyl-CoA => Acetyl-[acyl-carrier protein]. Reaction R01624. No gene is listed for this step.
4. Acetyl-[acyl-carrier protein] + Malonyl-[acyl-carrier protein] => Acetoacetyl-[acp]. Reaction R04355 (HYN59_13315, fabF), as in step 1 of module M00083.
Alternative to steps 3-4: Acetyl-CoA + Malonyl-[acyl-carrier protein] => Acetoacetyl-[acp]. Acetyl-CoA + Malonyl-[acyl-carrier protein] <=> Acetoacetyl-[acp] + CoA + CO2 (R10707, EC 2.3.1.180). Catalysed by 3-oxoacyl-[acyl-carrier-protein] synthase III: HYN59_00685, HYN59_01515, HYN59_03395, HYN59_08375.

beta-Oxidation (module M00087, partly present):
1. Palmitoyl-CoA => trans-Hexadec-2-enoyl-CoA. Palmitoyl-CoA + FAD <=> trans-Hexadec-2-enoyl-CoA + FADH2 (R01279, EC 1.3.3.6). Catalysed by acyl-CoA oxidase: HYN59_13240.
2. trans-Hexadec-2-enoyl-CoA <=> (S)-3-Hydroxyhexadecanoyl-CoA. Reaction R04738. No gene is listed for this step.
3. (S)-3-Hydroxyhexadecanoyl-CoA <=> 3-Oxopalmitoyl-CoA. (S)-3-Hydroxyhexadecanoyl-CoA + NAD+ <=> 3-Oxopalmitoyl-CoA + NADH + H+ (R04737, EC 1.1.1.35). Catalysed by 3-hydroxyacyl-CoA dehydrogenase: HYN59_10680.
4. 3-Oxopalmitoyl-CoA <=> Tetradecanoyl-CoA + Acetyl-CoA. Tetradecanoyl-CoA + Acetyl-CoA <=> CoA + 3-Oxopalmitoyl-CoA (R03991, EC 2.3.1.16). Catalysed by acetyl-CoA acyltransferase: HYN59_10670.
5. Tetradecanoyl-CoA => trans-Tetradec-2-enoyl-CoA. Tetradecanoyl-CoA + FAD <=> trans-Tetradec-2-enoyl-CoA + FADH2 (R03990, EC 1.3.3.6). Catalysed by acyl-CoA oxidase: HYN59_13240.
6. trans-Tetradec-2-enoyl-CoA <=> (S)-3-Hydroxytetradecanoyl-CoA. Reaction R04740. No gene is listed for this step.
7. (S)-3-Hydroxytetradecanoyl-CoA <=> 3-Oxotetradecanoyl-CoA. (S)-3-Hydroxytetradecanoyl-CoA + NAD+ <=> 3-Oxotetradecanoyl-CoA + NADH (R04739, EC 1.1.1.35). Catalysed by 3-hydroxyacyl-CoA dehydrogenase: HYN59_10680.
8. 3-Oxotetradecanoyl-CoA <=> Lauroyl-CoA + Acetyl-CoA. Lauroyl-CoA + Acetyl-CoA <=> CoA + 3-Oxotetradecanoyl-CoA (R03858, EC 2.3.1.16). Catalysed by acetyl-CoA acyltransferase: HYN59_10670.
9. Lauroyl-CoA => 2-trans-Dodecenoyl-CoA. Lauroyl-CoA + FAD <=> 2-trans-Dodecenoyl-CoA + FADH2 (R03857, EC 1.3.3.6). Catalysed by acyl-CoA oxidase: HYN59_13240.
10. 2-trans-Dodecenoyl-CoA <=> (S)-3-Hydroxydodecanoyl-CoA. Reaction R04170. No gene is listed for this step.
11. (S)-3-Hydroxydodecanoyl-CoA <=> 3-Oxododecanoyl-CoA. (S)-3-Hydroxydodecanoyl-CoA + NAD+ <=> 3-Oxododecanoyl-CoA + NADH + H+ (R04741, EC 1.1.1.35). Catalysed by 3-hydroxyacyl-CoA dehydrogenase: HYN59_10680.
12. 3-Oxododecanoyl-CoA <=> Decanoyl-CoA + Acetyl-CoA. Decanoyl-CoA + Acetyl-CoA <=> CoA + 3-Oxododecanoyl-CoA (R04742, EC 2.3.1.16). Catalysed by acetyl-CoA acyltransferase: HYN59_10670.
13. Decanoyl-CoA => trans-Dec-2-enoyl-CoA. Decanoyl-CoA + FAD <=> trans-Dec-2-enoyl-CoA + FADH2 (R04754, EC 1.3.3.6). Catalysed by acyl-CoA oxidase: HYN59_13240.
14. trans-Dec-2-enoyl-CoA <=> (S)-Hydroxydecanoyl-CoA. Reaction R04744. No gene is listed for this step.
15. (S)-Hydroxydecanoyl-CoA <=> 3-Oxodecanoyl-CoA. (S)-Hydroxydecanoyl-CoA + NAD+ <=> 3-Oxodecanoyl-CoA + NADH + H+ (R04743, EC 1.1.1.35). Catalysed by 3-hydroxyacyl-CoA dehydrogenase: HYN59_10680.
16. 3-Oxodecanoyl-CoA <=> Octanoyl-CoA + Acetyl-CoA. Octanoyl-CoA + Acetyl-CoA <=> CoA + 3-Oxodecanoyl-CoA (R03778, EC 2.3.1.16). Catalysed by acetyl-CoA acyltransferase: HYN59_10670.
17. Octanoyl-CoA => trans-Oct-2-enoyl-CoA. Octanoyl-CoA + FAD <=> trans-Oct-2-enoyl-CoA + FADH2 (R03777, EC 1.3.3.6). Catalysed by acyl-CoA oxidase: HYN59_13240.
18. trans-Oct-2-enoyl-CoA <=> (S)-3-Hydroxyoctanoyl-CoA. Reaction R04746. No gene is listed for this step.
19. (S)-3-Hydroxyoctanoyl-CoA <=> 3-Oxooctanoyl-CoA. (S)-3-Hydroxyoctanoyl-CoA + NAD+ <=> 3-Oxooctanoyl-CoA + NADH + H+ (R04745, EC 1.1.1.35). Catalysed by 3-hydroxyacyl-CoA dehydrogenase: HYN59_10680.
20. 3-Oxooctanoyl-CoA <=> Hexanoyl-CoA + Acetyl-CoA. Hexanoyl-CoA + Acetyl-CoA <=> CoA + 3-Oxooctanoyl-CoA (R04747, EC 2.3.1.16). Catalysed by acetyl-CoA acyltransferase: HYN59_10670.
21. Hexanoyl-CoA => trans-Hex-2-enoyl-CoA. Hexanoyl-CoA + FAD <=> trans-Hex-2-enoyl-CoA + FADH2 (R04751, EC 1.3.3.6). Catalysed by acyl-CoA oxidase: HYN59_13240.
22. trans-Hex-2-enoyl-CoA <=> (S)-Hydroxyhexanoyl-CoA. Reaction R04749. No gene is listed for this step.
23. (S)-Hydroxyhexanoyl-CoA <=> 3-Oxohexanoyl-CoA. (S)-Hydroxyhexanoyl-CoA + NAD+ <=> 3-Oxohexanoyl-CoA + NADH + H+ (R04748, EC 1.1.1.35). Catalysed by 3-hydroxyacyl-CoA dehydrogenase: HYN59_10680.
24. 3-Oxohexanoyl-CoA <=> Butanoyl-CoA + Acetyl-CoA. Acetyl-CoA + Butanoyl-CoA <=> CoA + 3-Oxohexanoyl-CoA (R01177, EC 2.3.1.16, 2.3.1.9). Catalysed by acetyl-CoA C-acetyltransferase: HYN59_10360; acetyl-CoA acyltransferase: HYN59_10670.
25. Butanoyl-CoA <=> Crotonoyl-CoA. Butanoyl-CoA + FAD <=> FADH2 + Crotonoyl-CoA (R01175, EC 1.3.3.6). Catalysed by acyl-CoA oxidase: HYN59_13240.
26. Crotonoyl-CoA <=> (S)-3-Hydroxybutanoyl-CoA. Reaction R03026. No gene is listed for this step.
27. (S)-3-Hydroxybutanoyl-CoA <=> Acetoacetyl-CoA. (S)-3-Hydroxybutanoyl-CoA + NAD+ <=> Acetoacetyl-CoA + NADH + H+ (R01975, EC 1.1.1.35). Catalysed by 3-hydroxyacyl-CoA dehydrogenase: HYN59_10680.
28. Acetoacetyl-CoA <=> Acetyl-CoA. 2 Acetyl-CoA <=> CoA + Acetoacetyl-CoA (R00238, EC 2.3.1.16, 2.3.1.9). Catalysed by acetyl-CoA C-acetyltransferase: HYN59_10360; acetyl-CoA acyltransferase: HYN59_10670.

Further reactions:
(6Z,9Z,12Z,15Z,18Z,21Z)-Tetracosahexaenoyl-CoA => (2E,6Z,9Z,12Z,15Z,18Z,21Z)-Tetracosaheptaenoyl-CoA. (6Z,9Z,12Z,15Z,18Z,21Z)-Tetracosahexaenoyl-CoA + Oxygen <=> (2E,6Z,9Z,12Z,15Z,18Z,21Z)-Tetracosaheptaenoyl-CoA + Hydrogen peroxide (R07934, EC 1.3.3.6). Catalysed by acyl-CoA oxidase: HYN59_13240.
(6Z,9Z,12Z,15Z,18Z)-Tetracosapentaenoyl-CoA => (2E,6Z,9Z,12Z,15Z,18Z)-Tetracosahexaenoyl-CoA. (6Z,9Z,12Z,15Z,18Z)-Tetracosapentaenoyl-CoA + Oxygen <=> (2E,6Z,9Z,12Z,15Z,18Z)-Tetracosahexaenoyl-CoA + Hydrogen peroxide (R07950, EC 1.3.3.6). Catalysed by acyl-CoA oxidase: HYN59_13240.
Hexadecanoic acid => Palmitoyl-CoA. ATP + Hexadecanoic acid + CoA <=> AMP + Palmitoyl-CoA + Diphosphate (R01280, EC 6.2.1.3). Catalysed by long-chain-fatty-acid---CoA ligase: HYN59_10695.
Hexadecanoyl-[acp] => 3-Oxostearoyl-[acp]. Hexadecanoyl-[acp] + Malonyl-[acyl-carrier protein] <=> 3-Oxostearoyl-[acp] + Acyl-carrier protein + CO2 (R07762, EC 2.3.1.179, 2.3.1.41). Catalysed by 3-oxoacyl-[acyl-carrier-protein] synthase I: HYN59_13315; 3-oxoacyl-[acyl-carrier-protein] synthase II: fabF.
3-Oxostearoyl-[acp] => (3R)-3-Hydroxyoctadecanoyl-[acyl-carrier protein]. 3-Oxostearoyl-[acp] + NADPH + H+ <=> (3R)-3-Hydroxyoctadecanoyl-[acyl-carrier protein] + NADP+ (R07763, EC 1.1.1.100). Catalysed by 3-oxoacyl-[acyl-carrier protein] reductase: fabG, HYN59_17365.
(3R)-3-Hydroxyoctadecanoyl-[acyl-carrier protein] => (2E)-Octadecenoyl-[acp]. (3R)-3-Hydroxyoctadecanoyl-[acyl-carrier protein] <=> (2E)-Octadecenoyl-[acp] + H2O (R07764, EC 2.3.1.-, 4.2.1.-). Catalysed by 3-hydroxyacyl-[acyl-carrier-protein] dehydratase: HYN59_13320.
(2E)-Octadecenoyl-[acp] => Octadecanoyl-[acyl-carrier protein]. (2E)-Octadecenoyl-[acp] + NADH + H+ <=> Octadecanoyl-[acyl-carrier protein] + NAD+ (R07765, EC 1.3.1.9). Catalysed by enoyl-[acyl-carrier protein] reductase II: HYN59_14135.
Links Octadecanoyl-[acyl-carrier protein] and Oleoyl-[acyl-carrier protein]. Octadecanoyl-[acyl-carrier protein] + 2 Reduced ferredoxin + Oxygen + 2 H+ <=> Oleoyl-[acyl-carrier protein] + 2 Oxidized ferredoxin + 2 H2O (R03370, EC 1.14.19.2). Catalysed by acyl-[acyl-carrier protein] desaturase: HYN59_05145.

Modules complete in this genome:
beta-Oxidation, acyl-CoA synthesis (M00086)
Fatty acid biosynthesis, initiation (M00082)
Fatty acid biosynthesis, elongation (M00083)
